blankName (saracardoso/Metabolic_Models): Beta oxidation of odd-chain fatty acids (mitochondrial)
Organism: Homo sapiens
38 reactions and 12 genes.

1. MAR03170, EC 1.3.8.7, 1.3.8.8, 1.3.8.9, 1.3.99.-
   FAD + heneicosanoyl-CoA -> (2E)-heneicosenoyl-CoA + FADH2  (mitochondria)
   Genes: ACADVL or ACADL or ACADM or ACAD9

2. MAR03171, EC 4.2.1.17
   (2E)-heneicosenoyl-CoA + H2O -> 3-hydroxyheneicosanoyl-CoA  (mitochondria)
   Genes: HADHA and EHHADH and ECHS1

3. MAR03172, EC 1.1.1.35, 1.1.1.211
   3-hydroxyheneicosanoyl-CoA + NAD+ -> 3-oxoheneicosanoyl-CoA + H+ + NADH  (mitochondria)
   Genes: HSD17B10 and HADHA and HADH

4. MAR03173, EC 2.3.1.16, 1.1.1.211
   3-oxoheneicosanoyl-CoA + CoA -> acetyl-CoA + nonadecanoyl-CoA  (mitochondria)
   Genes: HADHA and HADHB and ACAA2

5. MAR03174, EC 1.3.8.7, 1.3.8.8, 1.3.8.9, 1.3.99.-
   FAD + nonadecanoyl-CoA -> (2E)-nonadecenoyl-CoA + FADH2  (mitochondria)
   Genes: ACADVL or ACADL or ACADM or ACAD9

6. MAR03175, EC 4.2.1.17
   (2E)-nonadecenoyl-CoA + H2O -> 3-hydroxynonadecanoyl-CoA  (mitochondria)
   Genes: HADHA and EHHADH and ECHS1

7. MAR03176, EC 1.1.1.35, 1.1.1.211
   3-hydroxynonadecanoyl-CoA + NAD+ -> 3-oxononadecanoyl-CoA + H+ + NADH  (mitochondria)
   Genes: HSD17B10 and HADHA and HADH

8. MAR03177, EC 2.3.1.16, 1.1.1.211
   3-oxononadecanoyl-CoA + CoA -> acetyl-CoA + heptadecanoyl-CoA  (mitochondria)
   Genes: HADHA and HADHB and ACAA2

9. MAR03178, EC 1.3.8.7, 1.3.8.8, 1.3.8.9, 1.3.99.-
   FAD + heptadecanoyl-CoA -> (2E)-heptadecenoyl-CoA + FADH2  (mitochondria)
   Genes: ACADVL or ACADL or ACADM or ACAD9

10. MAR03179, EC 4.2.1.17
   (2E)-heptadecenoyl-CoA + H2O -> 3-hydroxyheptadecanoyl-CoA  (mitochondria)
   Genes: HADHA and EHHADH and ECHS1

11. MAR03180, EC 1.1.1.35, 1.1.1.211
   3-hydroxyheptadecanoyl-CoA + NAD+ -> 3-oxoheptadecanoyl-CoA + H+ + NADH  (mitochondria)
   Genes: HSD17B10 and HADHA and HADH

12. MAR03181, EC 2.3.1.16, 1.1.1.211
   3-oxoheptadecanoyl-CoA + CoA -> acetyl-CoA + pentadecanoyl-CoA  (mitochondria)
   Genes: HADHA and HADHB and ACAA2

13. MAR03182, EC 1.3.8.7, 1.3.8.8, 1.3.8.9, 1.3.99.-
   FAD + pentadecanoyl-CoA -> (2E)-pentadecenoyl-CoA + FADH2  (mitochondria)
   Genes: ACADVL or ACADL or ACADM or ACAD9

14. MAR03183, EC 4.2.1.17
   (2E)-pentadecenoyl-CoA + H2O -> 3-hydroxypentadecanoyl-CoA  (mitochondria)
   Genes: HADHA and EHHADH and ECHS1

15. MAR03184, EC 1.1.1.35, 1.1.1.211
   3-hydroxypentadecanoyl-CoA + NAD+ -> 3-oxopentadecanoyl-CoA + H+ + NADH  (mitochondria)
   Genes: HSD17B10 and HADHA and HADH

16. MAR03185, EC 2.3.1.16, 1.1.1.211
   3-oxopentadecanoyl-CoA + CoA -> acetyl-CoA + tridecanoyl-CoA  (mitochondria)
   Genes: HADHA and HADHB and ACAA2

17. MAR03186, EC 1.3.8.7, 1.3.8.8, 1.3.8.9, 1.3.99.-
   FAD + tridecanoyl-CoA -> (2E)-tridecenoyl-CoA + FADH2  (mitochondria)
   Genes: ACADVL or ACADL or ACADM or ACAD9

18. MAR03187, EC 4.2.1.17
   (2E)-tridecenoyl-CoA + H2O -> 3-hydroxytridecanoyl-CoA  (mitochondria)
   Genes: HADHA and EHHADH and ECHS1

19. MAR03188, EC 1.1.1.35, 1.1.1.211
   3-hydroxytridecanoyl-CoA + NAD+ -> 3-oxotridecanoyl-CoA + H+ + NADH  (mitochondria)
   Genes: HSD17B10 and HADHA and HADH

20. MAR03189, EC 2.3.1.16, 1.1.1.211
   3-oxotridecanoyl-CoA + CoA -> acetyl-CoA + undecanoyl-CoA  (mitochondria)
   Genes: HADHA and HADHB and ACAA2

21. MAR03190, EC 1.3.8.7, 1.3.99.-
   FAD + undecanoyl-CoA -> (2E)-undecenoyl-CoA + FADH2  (mitochondria)
   Genes: ACADM or ACAD9

22. MAR03191, EC 4.2.1.17
   (2E)-undecenoyl-CoA + H2O -> 3-hydroxyundecanoyl-CoA  (mitochondria)
   Genes: HADHA and EHHADH and ECHS1

23. MAR03192, EC 1.1.1.35, 1.1.1.211
   3-hydroxyundecanoyl-CoA + NAD+ -> 3-oxoundecanoyl-CoA + H+ + NADH  (mitochondria)
   Genes: HSD17B10 and HADHA and HADH

24. MAR03193, EC 2.3.1.16, 1.1.1.211
   3-oxoundecanoyl-CoA + CoA -> acetyl-CoA + nonanoyl-CoA  (mitochondria)
   Genes: HADHA and HADHB and ACAA2

25. MAR03194, EC 1.3.8.7, 1.3.99.-
   FAD + nonanoyl-CoA -> (2E)-nonenoyl-CoA + FADH2  (mitochondria)
   Genes: ACADM or ACAD9

26. MAR03195, EC 4.2.1.17
   (2E)-nonenoyl-CoA + H2O -> 3-hydroxynonanoyl-CoA  (mitochondria)
   Genes: HADHA and EHHADH and ECHS1

27. MAR03196, EC 1.1.1.35, 1.1.1.211
   3-hydroxynonanoyl-CoA + NAD+ -> 3-oxononanoyl-CoA + H+ + NADH  (mitochondria)
   Genes: HSD17B10 and HADHA and HADH

28. MAR03197, EC 2.3.1.16, 1.1.1.211
   3-oxononanoyl-CoA + CoA -> acetyl-CoA + heptanoyl-CoA  (mitochondria)
   Genes: HADHA and HADHB and ACAA2

29. MAR03198, EC 1.3.8.7, 1.3.99.-
   FAD + heptanoyl-CoA -> (2E)-heptenoyl-CoA + FADH2  (mitochondria)
   Genes: ACADM or ACAD9

30. MAR03199, EC 4.2.1.17
   (2E)-heptenoyl-CoA + H2O -> 3-hydroxyheptanoyl-CoA  (mitochondria)
   Genes: HADHA and EHHADH and ECHS1

31. MAR03200, EC 1.1.1.35, 1.1.1.211
   3-hydroxyheptanoyl-CoA + NAD+ -> 3-oxoheptanoyl-CoA + H+ + NADH  (mitochondria)
   Genes: HSD17B10 and HADHA and HADH

32. MAR03201, EC 2.3.1.16, 1.1.1.211
   3-oxoheptanoyl-CoA + CoA -> acetyl-CoA + pentanoyl-CoA  (mitochondria)
   Genes: HADHA and HADHB and ACAA2

33. MAR03202, EC 1.3.8.5
   FAD + pentanoyl-CoA -> (2E)-pentenoyl-CoA + FADH2  (mitochondria)
   Genes: ACADSB

34. MAR03203, EC 4.2.1.17
   (2E)-pentenoyl-CoA + H2O -> 3-hydroxypentanoyl-CoA  (mitochondria)
   Genes: HADHA and EHHADH and ECHS1

35. MAR03204, EC 1.1.1.35, 1.1.1.211
   3-hydroxypentanoyl-CoA + NAD+ -> 3-oxopentanoyl-CoA + H+ + NADH  (mitochondria)
   Genes: HSD17B10 and HADHA and HADH

36. MAR03205, EC 2.3.1.16, 1.1.1.211
   3-oxopentanoyl-CoA + CoA -> acetyl-CoA + propanoyl-CoA  (mitochondria)
   Genes: HADHA and HADHB and ACAA2

37. MAR03396
   (10Z)-heptadecenoyl-CoA + 7 CoA + 6 FAD + 7 H2O + 7 NAD+ -> 7 acetyl-CoA + 6 FADH2 + 7 H+ + 7 NADH + propanoyl-CoA  (mitochondria) Closed in the default model.

38. MAR03397
   9-heptadecenoyl-CoA + 7 CoA + 6 FAD + 7 H2O + 7 NAD+ -> 7 acetyl-CoA + 6 FADH2 + 7 H+ + 7 NADH + propanoyl-CoA  (mitochondria) Closed in the default model.